A KEGG organism pathway
Organism: Lawsonia intracellularis PHE/MN1-00 (Prokaryotes > Bacteria > Thermodesulfobacteriota > Lawsonia)
The steps and any description are KEGG's general ones. This genome's genes are matched to them by orthology.

## Reaction sequence 1
Step 1: UDP => dUDP. dUDP + Thioredoxin disulfide + H2O <=> Thioredoxin + UDP (R02018, EC 1.17.4.1). Catalysed by ribonucleoside-diphosphate reductase alpha chain: nrdA (LI0476); ribonucleoside-diphosphate reductase beta chain: nrdB (LI0477).
Step 2: dUDP <=> dUTP. ATP + dUDP <=> ADP + dUTP (R02331, EC 2.7.4.6). Catalysed by nucleoside-diphosphate kinase: ndk (LI1121).
Step 3: dUTP => dUMP. dUTP + H2O <=> dUMP + Diphosphate (R02100, EC 3.6.1.23). Catalysed by dUTP diphosphatase: dut (LI0088).
Step 4: dUMP => dTMP. 5,10-Methylenetetrahydrofolate + dUMP + NADPH + H+ <=> Tetrahydrofolate + dTMP + NADP+ (R06613, EC 2.1.1.148). Catalysed by thymidylate synthase (FAD): thyA (LI1188).
Step 5: dTMP => dTDP. ATP + dTMP <=> ADP + dTDP (R02094, EC 2.7.4.9). Catalysed by dTMP kinase: tmk (LI0760).
Step 6: dTDP <=> dTTP. ATP + dTDP <=> ADP + dTTP (R02093, EC 2.7.4.6). Catalysed by nucleoside-diphosphate kinase: ndk.

## Reaction sequence 2
Step 1: UMP <=> UDP. ATP + UMP <=> ADP + UDP (R00158, EC 2.7.4.22). Catalysed by uridylate kinase: pyrH (LI0382).
Step 2: UDP <=> UTP. ATP + UDP <=> ADP + UTP (R00156, EC 2.7.4.6). Catalysed by nucleoside-diphosphate kinase: ndk.
Step 3: UTP => CTP. ATP + UTP + Ammonia <=> ADP + Orthophosphate + CTP (R00571, EC 6.3.4.2). Catalysed by CTP synthase: pyrG (LI0451). Alternatively: ATP + UTP + L-Glutamine + H2O <=> ADP + Orthophosphate + CTP + L-Glutamate (R00573, EC 6.3.4.2). Catalysed by CTP synthase: pyrG.
Step 4: CTP <=> CDP. ATP + CDP <=> ADP + CTP (R00570, EC 2.7.4.6). Catalysed by nucleoside-diphosphate kinase: ndk.

## Reaction sequence 3
Step 1: ADP => dADP. dADP + Thioredoxin disulfide + H2O <=> Thioredoxin + ADP (R02017, EC 1.17.4.1). Catalysed by ribonucleoside-diphosphate reductase alpha chain: nrdA; ribonucleoside-diphosphate reductase beta chain: nrdB.
Step 2: dADP => dATP. ATP + dADP <=> ADP + dATP (R01137, EC 2.7.4.6). Catalysed by nucleoside-diphosphate kinase: ndk.
Step 3: New starting compound: GDP => dGDP. dGDP + Thioredoxin disulfide + H2O <=> GDP + Thioredoxin (R02019, EC 1.17.4.1). Catalysed by ribonucleoside-diphosphate reductase alpha chain: nrdA; ribonucleoside-diphosphate reductase beta chain: nrdB.
Step 4: dGDP => dGTP. ATP + dGDP <=> ADP + dGTP (R01857, EC 2.7.4.6). Catalysed by nucleoside-diphosphate kinase: ndk.
Step 5: New starting compound: CDP => dCDP. dCDP + Thioredoxin disulfide + H2O <=> Thioredoxin + CDP (R02024, EC 1.17.4.1). Catalysed by ribonucleoside-diphosphate reductase alpha chain: nrdA; ribonucleoside-diphosphate reductase beta chain: nrdB.
Step 6: dCDP <=> dCTP. ATP + dCDP <=> ADP + dCTP (R02326, EC 2.7.4.6). Catalysed by nucleoside-diphosphate kinase: ndk.
Step 7: New starting compound: UDP => dUDP. Reaction R02018 (nrdA, nrdB), as in step 1 of reaction sequence 1.
Step 8: dUDP <=> dUTP. Reaction R02331 (ndk), as in step 2 of reaction sequence 1.

## Reaction sequence 4
Step 1: L-Glutamine => Carbamoyl phosphate. 2 ATP + L-Glutamine + HCO3- + H2O <=> 2 ADP + Orthophosphate + L-Glutamate + Carbamoyl phosphate (R00575, EC 6.3.5.5). Catalysed by carbamoyl-phosphate synthase large subunit: carB (LI0939); carbamoyl-phosphate synthase small subunit: carA (LI0990).
Step 2: Carbamoyl phosphate => N-Carbamoyl-L-aspartate. Carbamoyl phosphate + L-Aspartate <=> Orthophosphate + N-Carbamoyl-L-aspartate (R01397, EC 2.1.3.2). Catalysed by aspartate carbamoyltransferase catalytic subunit: pyrB (LI0818).
Step 3: N-Carbamoyl-L-aspartate <=> (S)-Dihydroorotate. (S)-Dihydroorotate + H2O <=> N-Carbamoyl-L-aspartate (R01993, EC 3.5.2.3). Catalysed by dihydroorotase: pyrC (LI0819).
Step 4: (S)-Dihydroorotate <=> Orotate. (S)-Dihydroorotate + NAD+ <=> Orotate + H+ + NADH (R01869, EC 1.3.1.14). Catalysed by dihydroorotate dehydrogenase electron transfer subunit: pyrDII (LI0713); dihydroorotate dehydrogenase (NAD+) catalytic subunit: pyrD (LI0712).
Step 5: Orotate + 5-Phospho-alpha-D-ribose 1-diphosphate <=> Orotidine 5'-phosphate. Orotidine 5'-phosphate + Diphosphate <=> Orotate + 5-Phospho-alpha-D-ribose 1-diphosphate (R01870, EC 2.4.2.10). Catalysed by orotate phosphoribosyltransferase: pyrE (LI0998).
Step 6: Orotidine 5'-phosphate => UMP. Orotidine 5'-phosphate <=> UMP + CO2 (R00965, EC 4.1.1.23). Catalysed by orotidine-5'-phosphate decarboxylase: pyrF (LI0311).

## Further reactions
  Uracil => UMP. UMP + Diphosphate <=> Uracil + 5-Phospho-alpha-D-ribose 1-diphosphate (R00966, EC 2.4.2.9). Catalysed by pyrimidine operon attenuation protein / uracil phosphoribosyltransferase: upp (LI0015).
  UMP => Uridine. UMP + H2O <=> Uridine + Orthophosphate (R00963, EC 3.1.3.5). Catalysed by 5'/3'-nucleotidase: surE (LI0762); 5'-nucleotidase / UDP-sugar diphosphatase: LI1171.
  dUMP => dUDP. ATP + dUMP <=> ADP + dUDP (R02098, EC 2.7.4.9). Catalysed by dTMP kinase: tmk.
  dUMP => Deoxyuridine. dUMP + H2O <=> Deoxyuridine + Orthophosphate (R02102, EC 3.1.3.5). Catalysed by 5'/3'-nucleotidase: surE; 5'-nucleotidase / UDP-sugar diphosphatase: LI1171.
  dTMP => Thymidine. dTMP + H2O <=> Thymidine + Orthophosphate (R01569, EC 3.1.3.5). Catalysed by 5'/3'-nucleotidase: surE; 5'-nucleotidase / UDP-sugar diphosphatase: LI1171.
  dTTP => dTMP. dTTP + H2O <=> dTMP + Diphosphate (R11323, EC 3.6.1.-). Catalysed by nucleoside triphosphate pyrophosphatase: maf (LI0702).
  UTP => UMP. UTP + H2O <=> UMP + Diphosphate (R00662, EC 3.6.1.-). Catalysed by nucleoside triphosphate pyrophosphatase: maf.
  CTP => CMP. CTP + H2O <=> CMP + Diphosphate (R00515, EC 3.6.1.-). Catalysed by nucleoside triphosphate pyrophosphatase: maf.
  CMP => Cytidine. CMP + H2O <=> Cytidine + Orthophosphate (R00511, EC 3.1.3.5). Catalysed by 5'/3'-nucleotidase: surE; 5'-nucleotidase / UDP-sugar diphosphatase: LI1171.
  CMP <=> CDP. ATP + CMP <=> ADP + CDP (R00512, EC 2.7.4.25). Catalysed by CMP/dCMP kinase: cmk (LI0910).
  dCMP => Deoxycytidine. dCMP + H2O <=> Deoxycytidine + Orthophosphate (R01664, EC 3.1.3.5). Catalysed by 5'/3'-nucleotidase: surE; 5'-nucleotidase / UDP-sugar diphosphatase: LI1171.
  dCMP <=> dCDP. ATP + dCMP <=> ADP + dCDP (R01665, EC 2.7.4.25). Catalysed by CMP/dCMP kinase: cmk.
  2'-Deoxy-5-hydroxymethylcytidine-5'-diphosphate => 2'-Deoxy-5-hydroxymethylcytidine-5'-triphosphate. 2'-Deoxy-5-hydroxymethylcytidine-5'-diphosphate + ATP <=> 2'-Deoxy-5-hydroxymethylcytidine-5'-triphosphate + ADP (R00139, EC 2.7.4.6). Catalysed by nucleoside-diphosphate kinase: ndk.
  3'-UMP => Uridine. 3'-UMP + H2O <=> Uridine + Orthophosphate (R01877, EC 3.1.3.6). Catalysed by 5'/3'-nucleotidase: surE.
  3'-CMP => Cytidine. 3'-CMP + H2O <=> Cytidine + Orthophosphate (R02370, EC 3.1.3.6). Catalysed by 5'/3'-nucleotidase: surE.

## Compounds on the reference map, across all species
UDP; DNA; RNA; CMP; CTP; L-Glutamine; UTP; Urea; beta-Alanine; UMP; Uracil; CDP; 5-Phospho-alpha-D-ribose 1-diphosphate; Carbamoyl phosphate; Thymine; Thymidine; 3-Oxopropanoate; dCMP; Orotate; Uridine; (S)-Dihydroorotate; dTDP; dTMP; dUMP; Cytosine; Malonate; 5,6-Dihydrouracil; N-Carbamoyl-L-aspartate; dCTP; dTTP; dUTP; Cytidine; Deoxyuridine; 2-Deoxy-D-ribose 1-phosphate; dCDP; Barbiturate; Deoxycytidine; 3',5'-Cyclic CMP; 3-Hydroxypropanoate; Orotidine 5'-phosphate; Pseudouridine 5'-phosphate; (R)-3-Amino-2-methylpropanoate; dUDP; 3'-UMP; Carbamate; Pseudouridine; Methylmalonate; 2',3'-Cyclic CMP; 2',3'-Cyclic UMP; 5-Methylcytosine; 3-Ureidopropionate; 5-Hydroxymethyldeoxycytidylate; 5-Methylbarbiturate; 3'-CMP; P1,P4-Bis(5'-uridyl) tetraphosphate; 2'-Deoxy-5-hydroxymethylcytidine-5'-diphosphate; 2'-Deoxy-5-hydroxymethylcytidine-5'-triphosphate; 3-Oxo-3-ureidopropanoate; (Z)-3-Ureidoacrylate peracid; (Z)-3-Peroxyaminoacrylate; Aminoacrylate; Ureidoacrylate; 3-Oxo-3-ureidoisobutyrate; (R)-5,6-Dihydrothymine; (R)-3-Ureidoisobutyrate; 3',5'-Cyclic UMP

The pathway described above: Pyrimidine metabolism - Lawsonia intracellularis PHE/MN1-00
KEGG pathway lip00240
Class: Metabolism > Nucleotide metabolism

## Modules complete in this genome
  Pyrimidine ribonucleotide biosynthesis, UMP => UDP/UTP,CDP/CTP (M00052)
  Deoxyribonucleotide biosynthesis, ADP/GDP/CDP/UDP => dATP/dGTP/dCTP/dUTP (M00053)
  Pyrimidine deoxyribonucleotide biosynthesis, UDP => dTTP (M00938)

## Related pathways
  Pentose phosphate pathway; Arginine biosynthesis; Alanine, aspartate and glutamate metabolism; Valine, leucine and isoleucine degradation
